De Novo Triacylglycerol Biosynthesis TG(i-24:0/19:0/19:0) (SMP0042690, PW043594)

Organism: Homo sapiens
Category: Metabolic

Summary:
A triglyceride (TG, triacylglycerol, TAG, or triacylglyceride) is an ester derived from glycerol and three fatty acids. Triglycerides are the main constituents of body fat in humans and other animals, as well as vegetable fat. They are also present in the blood to enable the bidirectional transference of adipose fat and blood glucose from the liver, and are a major component of human skin oils. (Wikipedia) De novo biosynthesis of triglycerides is also known as the phosphatidic acid pathway, and it is mainly associated with the liver and adipose tissue. All membrane-localized enzymes are coloured dark green in the image. First, dihydroxyacetone phosphate (or glycerone phosphate) from glycolysis is used by the cytosolic enzyme glycerol-3-phosphate dehydrogenase [NAD(+)] to synthesize sn-glycerol 3-phosphate. Second, the mitochondrial outer membrane enzyme glycerol-3-phosphate acyltransferase esterifies an acyl-group to the sn-1 position of sn-glycerol 3-phosphate to form 1-acyl-sn-glycerol 3-phosphate (lysophosphatidic acid or LPA). The next three steps are localized to the endoplasmic reticulum membrane. The enzyme 1-acyl-sn-glycerol-3-phosphate acyltransferase converts LPA into phosphatidic acid (1,2-diacyl-sn-glycerol 3-phosphate) by esterifying an acyl-group to the sn-2 position of the glycerol backbone. Next, magnesium-dependent phosphatidate phosphatase catalyzes the conversion of phosphatidic acid into diacylglycerol. Last, the enzyme diacylglycerol O-acyltransferase synthesizes triacylglycerol from diacylglycerol and a fatty acyl-CoA.

Reactions:
1. NADH + Dihydroxyacetone phosphate + Hydrogen Ion => NAD + Glycerol 3-phosphate; catalysed by Glycerol-3-phosphate dehydrogenase [NAD(+)], cytoplasmic (GPD1)
2. Isotetracosanoyl-CoA + Glycerol 3-phosphate => Coenzyme A + LPA(i-24:0/0:0); catalysed by Glycerol-3-phosphate acyltransferase 1, mitochondrial (GPAM)
3. Nonadecanoyl-CoA + LPA(i-24:0/0:0) => Coenzyme A + PA(i-24:0/19:0); catalysed by 1-acyl-sn-glycerol-3-phosphate acyltransferase alpha (AGPAT1)
4. Water + PA(i-24:0/19:0) => DG(i-24:0/19:0/0:0) + Phosphate; catalysed by Phosphatidate phosphatase LPIN1 (LPIN1)
5. DG(i-24:0/19:0/0:0) + Nonadecanoyl-CoA => Coenzyme A + TG(i-24:0/19:0/19:0); catalysed by Diacylglycerol O-acyltransferase 1 (DGAT1)

Linked pathways:
Glycolysis via Dihydroxyacetone phosphate

Proteins:
Glycerol-3-phosphate acyltransferase 1, mitochondrial (GPAM, Q9HCL2); Glycerol-3-phosphate dehydrogenase [NAD(+)], cytoplasmic (GPD1, P21695); 1-acyl-sn-glycerol-3-phosphate acyltransferase alpha (AGPAT1, Q99943); Diacylglycerol O-acyltransferase 1 (DGAT1, O75907); Phosphatidate phosphatase LPIN1 (LPIN1, Q14693)

Metabolites:
Coenzyme A; DG(i-24:0/19:0/0:0); Dihydroxyacetone phosphate; Glycerol 3-phosphate; Hydrogen Ion; Isotetracosanoyl-CoA; LPA(i-24:0/0:0); NAD; NADH; Nonadecanoyl-CoA; PA(i-24:0/19:0); Phosphate; TG(i-24:0/19:0/19:0); Water

References:
PMID 18238778, PMID 21873652, PMID 16214399, PMID 8944226, PMID 24549054, PMID 7772607, PMID 14702039, PMID 17974005